One subsystem of Generated by homology with MetaCyc database (JunGeng/Microbiota-D3), a genome-scale metabolic model of Haemophilus parainfluenzae ATCC 33392: 5 reactions and 5 genes.

reaction | equation | compartment | EC | gene rule | PMID
phosphoribosylaminemdashglycine ligase;phosphoribosylglycinamidine synthetase;phosphoribosylglycinamide ligase | 5-phospho-beta-D-ribosylamine + ATP + glycine → N1-(5-phospho-beta-D-ribosyl)glycinamide + ADP + H+ + phosphate | system | 6.3.4.13 | purD | -
phosphoribosylglycinamide formyltransferase | N1-(5-phospho-beta-D-ribosyl)glycinamide + ATP + formate → N2-formyl-N1-(5-phospho-beta-D-ribosyl)glycinamide + ADP + H+ + phosphate | system | - | purT | -
phosphoribosylformylglycinamidine synthase;phosphoribosylformylglycinamide synthetase;phosphoribosylformylglycinamidine synthetase | N2-formyl-N1-(5-phospho-beta-D-ribosyl)glycinamide + ATP + L-glutamine + H2O → 2-(formamido)-N1-(5-phospho-beta-D-ribosyl)acetamidine + ADP + L-glutamate + H+ + phosphate | system | 6.3.5.3 | purL | -
phosphoribosylformylglycinamidine cyclo-ligase;phosphoribosylformylglycinamide cyclo-ligase;phosphoribosylaminoimidazole synthetase | 2-(formamido)-N1-(5-phospho-beta-D-ribosyl)acetamidine + ATP → 5-amino-1-(5-phospho-beta-D-ribosyl)imidazole + ADP + H+ + phosphate | system | 6.3.3.1 | purM | -
amidophosphoribosyltransferase;phosphoribosylpyrophosphate amidotransferase | 5-phospho-beta-D-ribosylamine + L-glutamate + diphosphate ⇌ L-glutamine + 5-phospho-alpha-D-ribose 1-diphosphate + H2O | system | 2.4.2.14 | purF | -

Subsystem: superpathway of 5-aminoimidazole ribonucleotide biosynthesis